EL (cumbof/muODE): L-methionine biosynthesis I
Organism: an organism or community that the file does not name
19 reactions and 2 genes.

1. Succinyl-CoA:L-homoserine O-succinyltransferase, EC 2.3.1.46
   L-Homoserine + Succinyl-CoA => CoA + O-Succinyl-L-homoserine  (cytosol)
   Genes: CP001726_1_297

2. O-Succinyl-L-homoserine succinate-lyase (adding cysteine), EC 2.5.1.48
   H+ + Succinate + Cystathionine <=> L-Cysteine + O-Succinyl-L-homoserine  (cytosol)
   Genes: CP001726_1_298

3. L-Cysteine hydrogen-sulfide-lyase (deaminating; pyruvate-forming), EC 4.4.1.1, 4.4.1.28
   H2O + L-Cysteine => Pyruvate + H+ + NH3 + H2S  (cytosol)
   Genes: CP001726_1_298

4. L-Cystine L-Cysteine-lyase (deaminating), EC 4.4.1.1, 4.4.1.28
   H2O + L-Cystine <=> Pyruvate + NH3 + Thiocysteine  (cytosol)
   Genes: CP001726_1_298

5. O4-succinyl-L-homoserine:hydrogen sulfide S-(3-amino-3-carboxypropyl)transferase, EC 2.5.1.48
   H2S + O-Succinyl-L-homoserine <=> Homocysteine + Succinate  (cytosol)
   Genes: CP001726_1_298

6. O4-succinyl-L-homoserine:L-selenocysteine Se-(3-amino-3-carboxypropyl)transferase, EC 2.5.1.48
   Selenocysteine + O-Succinylhomoserine <=> H+ + Succinate + Selenocystathionine  (cytosol)
   Genes: CP001726_1_298

7. O-Succinyl-L-homoserine succinate-lyase (adding cysteine), EC 2.5.1.48
   L-Cysteine + O-Succinyl-L-homoserine <=> H+ + Succinate + (2R)-2-azaniumyl-4-{[(2R)-2-azaniumyl-2-carboxylatoethyl]sulfanyl}butanoate  (cytosol)
   Genes: CP001726_1_298

8. L-cystathionine L-homocysteine-lyase (deaminating; pyruvate-forming), EC 4.4.1.13
   H2O + (2R)-2-azaniumyl-4-{[(2R)-2-azaniumyl-2-carboxylatoethyl]sulfanyl}butanoate => Pyruvate + NH3 + Homocysteine  (cytosol)
   Genes: CP001726_1_298

9. 5-Methyltetrahydropteroyltri-L-glutamate:L-homocysteine S-methyltransferase, EC 2.1.1.14
   Homocysteine + 5-Methyltetrahydropteroyltri-L-glutamate => L-Methionine + Tetrahydropteroyltri-L-glutamate  (cytosol)

10. 5-methyltetrahydropteroyltri-L-glutamate:L-selenohomocysteine Se-methyltransferase, EC 2.1.1.14
   5-Methyltetrahydropteroyltri-L-glutamate + Selenohomocysteine <=> Tetrahydropteroyltri-L-glutamate + Selenomethionine  (cytosol)

11. Selenocystathionine L-homocysteine-lyase (deaminating), EC 4.4.1.13
   H2O + Selenocystathionine => Pyruvate + NH3 + Selenohomocysteine  (cytosol)
   Genes: CP001726_1_298

12. O-Acetylhomoserine succinate-lyase (adding cysteine), EC 2.5.1.48
   Selenocysteine + O-Acetylhomoserine <=> H+ + Acetate + Selenocystathionine  (cytosol)
   Genes: CP001726_1_298

13. O-Acetyl-L-homoserine succinate-lyase (adding cysteine), EC 2.5.1.48
   O-Acetyl-L-homoserine + L-Cysteine <=> H+ + Acetate + Cystathionine  (cytosol)
   Genes: CP001726_1_298

14. Cystathionine L-homocysteine-lyase (deaminating), EC 4.4.1.13
   H2O + Cystathionine => Pyruvate + NH3 + Homocysteine  (cytosol)
   Genes: CP001726_1_298

15. O-phosphorylhomoserine:selenocysteine Se-(3-amino-3-carboxypropyl)transferase, EC 2.5.1.48
   Selenocysteine + O-Phosphorylhomoserine <=> H+ + Phosphate + Selenocystathionine  (cytosol)
   Genes: CP001726_1_298

16. O-succinylhomoserine lyase (methanethiol), EC 2.5.1.48
   MTTL + O-Succinyl-L-homoserine => H+ + L-Methionine + Succinate  (cytosol)
   Genes: CP001726_1_298

17. S-Alkyl-L-cysteine alkylthiol-lyase (deaminating), EC 4.4.1.13
   H+ + H2O + S-Alkyl-L-cysteine => Pyruvate + NH3 + Alkyl thiol  (cytosol)
   Genes: CP001726_1_298

18. RS-CH2-CH(NH3+)COO- thiol-lyase (deaminating), EC 4.4.1.13
   H+ + H2O + S-Aryl-L-cysteine => Pyruvate + NH3 + RSH  (cytosol)
   Genes: CP001726_1_298

19. O-phosphorylhomoserine:selenocysteine Se-(3-amino-3-carboxypropyl)transferase, EC 2.5.1.48
   O-Phospho-L-homoserine + Selenocysteine => Phosphate + Selenocystathionine  (cytosol)
   Genes: CP001726_1_298